KBase model GCF_000442645.1: Pentose phosphate pathway
Organism: Corynebacterium maris DSM 45190
12 reactions and 12 genes.
The model file names no subsystems; reactions are grouped by the subsystem or pathway that their identifiers have in BiGG, VMH, KEGG or MetaCyc, so a group may be only a fragment of its pathway.

1. ATP:D-ribose 5-phosphotransferase, EC 2.7.1.15
   ATP + D-Ribose <=> ADP + H+ + ribose-5-phosphate  (cytosol)
   Genes: B841_RS01950

2. D-ribose-5-phosphate aldose-ketose-isomerase, EC 5.3.1.6
   ribose-5-phosphate <=> D-Ribulose5-phosphate  (cytosol)
   Genes: B841_RS10435

3. D-Ribulose-5-phosphate 3-epimerase, EC 5.1.3.1
   D-Ribulose5-phosphate <=> D-Xylulose5-phosphate  (cytosol)
   Genes: B841_RS07230

4. Sedoheptulose-7-phosphate:D-glyceraldehyde-3-phosphate glycolaldehyde transferase, EC 2.2.1.1
   Glyceraldehyde3-phosphate + Sedoheptulose7-phosphate <=> ribose-5-phosphate + D-Xylulose5-phosphate  (cytosol)
   Genes: B841_RS07140

5. ATP:D-ribose-5-phosphate diphosphotransferase, EC 2.7.6.1
   ATP + ribose-5-phosphate <=> AMP + H+ + PRPP  (cytosol)
   Genes: B841_RS04430

6. 2-deoxy-D-ribose-5-phosphate acetaldehyde-lyase (D-glyceraldehyde-3-phosphate-forming), EC 4.1.2.4
   deoxyribose-5-phosphate <=> Acetaldehyde + Glyceraldehyde3-phosphate  (cytosol)
   Genes: B841_RS13250

7. sedoheptulose-7-phosphate:D-glyceraldehyde-3-phosphate glyceronetransferase, EC 2.2.1.2
   Glyceraldehyde3-phosphate + Sedoheptulose7-phosphate <=> D-fructose-6-phosphate + D-Erythrose4-phosphate  (cytosol)
   Genes: B841_RS07145

8. Deoxyribokinase, EC 2.7.1.15
   ADP + H+ + deoxyribose-5-phosphate <=> ATP + Thyminose  (cytosol)
   Genes: B841_RS01950

9. ATP:D-Gluconate 6-phosphotransferase, EC 2.7.1.12
   ATP + GLCN <=> ADP + H+ + 6-Phospho-D-gluconate  (cytosol)
   Genes: B841_RS10720

10. 6-Phospho-D-gluconate:NADP+ 2-oxidoreductase (decarboxylating), EC 1.1.1.351, 1.1.1.44
   NADP + 6-Phospho-D-gluconate => NADPH + CO2 + D-Ribulose5-phosphate  (cytosol)
   Genes: B841_RS06740

11. beta-D-Glucose-6-phosphate:NADP+ 1-oxoreductase, EC 1.1.1.49
   NADP + beta-D-Glucose 6-phosphate <=> NADPH + H+ + 6-phospho-D-glucono-1-5-lactone  (cytosol)
   Genes: B841_RS09745 and B841_RS07150

12. 6-Phospho-D-glucono-1,5-lactone lactonohydrolase, EC 3.1.1.31
   H2O + 6-phospho-D-glucono-1-5-lactone => H+ + 6-Phospho-D-gluconate  (cytosol)
   Genes: B841_RS07160